One subsystem of AGORA2 Erysipelotrichaceae bacterium sp 3 1 53, a genome-scale metabolic model of Erysipelotrichaceae bacterium sp 3 1 53, version 2.01: 4 reactions and 4 genes.

reaction | equation | compartment | EC | gene rule | PMID
S-adenosylmethione:2-demthylmenaquinone methyltransferase (menaquinone 8) | 2-Demethylmenaquinone 8 + S-Adenosyl-L-methionine ⇌ S-Adenosyl-L-homocysteine + H+ + Menaquinone 8 | cytosol | - | 658659.3.peg.3387 | -
2-heptaprenyl-1,4-naphthoquinone methyltransferase (EC 2.1.1.163) | S-Adenosyl-L-methionine + Demethylphylloquinone ⇌ S-Adenosyl-L-homocysteine + H+ + phylloquinone | cytosol | 2.1.1.- | 658659.3.peg.3387 | -
Octaprenyl-hydroxybenzoate decarboxylase | 3-Octaprenyl-4-hydroxybenzoate + H+ → 2-Octaprenylphenol + CO2 | cytosol | 4.1.1.- | 658659.3.peg.4467 and 658659.3.peg.4468 | -
R04987 | 2-Octaprenylphenol + H+ + NADPH + O2 → 2-Octaprenyl-6-hydroxyphenol + H2O + NADP+ | cytosol | 1.14.13.- | 658659.3.peg.2865 | -

Subsystem: Ubiquinone and other terpenoid-quinone biosynthesis